trehalose degradation III in an organism or community that the file does not name
Subsystem of L_lactis_3A (DriesClose/Validation-PaRMMoSaHN), a genome-scale metabolic model of an organism or community that the file does not name. It holds 4 reactions and 3 genes.

1. trehalose 6-phosphate:phosphate b-D-glucosyltransferase (rxn04020_c0), EC 2.4.1.216
   Phosphate + Trehalose 6-phosphate -> D-glucose-6-phosphate + beta-D-Glucose 1-phosphate  (cytosol)
   Genes: EABAIN_02355 or EABAIN_09045
   KEGG R05767, R06044; MetaNetX MNXR109822

2. beta-D-Glucose 1-phosphate 1,6-phosphomutase (rxn01967_c0), EC 5.4.2.6
   beta-D-Glucose 1-phosphate <-> beta-D-Glucose 6-phosphate  (cytosol)
   Genes: EABAIN_02360
   KEGG R02728; MetaNetX MNXR102549

3. trehalose 6-phosphate:phosphate b-D-glucosyltransferase (rxn15550_c0), EC 2.4.1.216
   Phosphate + Trehalose 6-phosphate -> beta-D-Glucose 1-phosphate + 6-O-phosphonato-alpha-D-glucopyranose  (cytosol)
   Genes: EABAIN_02355 or EABAIN_09045

4. trehalose 6-phosphate:phosphate beta-D-glucosyltransferase (rxn15551_c0), EC 2.4.1.216
   Phosphate + Trehalose 6-phosphate -> beta-D-Glucose 1-phosphate + beta-D-Glucose 6-phosphate  (cytosol)
   Genes: EABAIN_02355 or EABAIN_09045

Genes: EABAIN_02360, EABAIN_02355, EABAIN_09045